One subsystem of Model Exported from COBRA Toolbox (CarolinSchulte/bacteroid-metabolism), a genome-scale metabolic model of an organism or community that the file does not name: 5 reactions and 15 genes.

1. Acetyl-CoA:carbon-dioxide ligase (ADP-forming), EC 6.4.1.2
   ATP + Acetyl-CoA + H2CO3 -> ADP + Phosphate + H+ + Malonyl-CoA  (cytosol_0)
   Genes: RL_RS10835 and RL_RS10840
   Note: Both proteins detected in bacteroid proteome; both genes essential for growth on minimal media according to Wheatley et al. 2017

2. malonyl-ACP:[acyl-carrier-protein] transferase, EC 2.3.1.39
   Malonyl-CoA + ACP <-> CoA + Malonyl-acyl-carrierprotein-  (cytosol_0)
   Genes: RL_RS08075 and RL_RS08085
   Note: FabD and AcpP detected in bacteroid proteome; insertions in both genes cause growth defects on minimal media according to Wheatley et al. 2017

3. saturated fatty acid synthesis (lumped reaction)
   3 NADH + 4 NADPH + Acetyl-CoA + 11 H+ + 4 Malonyl-acyl-carrierprotein- -> 4 H2O + 3 NAD + 4 NADP + CoA + 4 CO2 + (2E)-Decenoyl-[acp] + 3 ACP  (cytosol_0)
   Genes: RL_RS08495 and RL_RS08080 and RL_RS14540 and RL_RS11550 and (RL_RS00635 or RL_RS05255) and RL_RS00630 and RL_RS14530 and RL_RS14535 and RL_RS08090 and ((RL_RS14540 and RL_RS11550) or RL_RS00625)
   Note: FabH, FabG1, FabI1, FabI2, FabB, FabF1, FabF2 and FabA detected in bacteroid proteome; fabZ gene 3-fold up-regulated; insertions in all genes cause growth defects on minimal media according to Wheatley et al. 2017

4. saturated fatty acid synthesis (lumped reaction)
   4 NADH + 3 NADPH + 10 H+ + (2E)-Decenoyl-[acp] + 3 Malonyl-acyl-carrierprotein- -> 3 H2O + 4 NAD + 3 NADP + 3 CO2 + hexadecanoyl-acp + 3 ACP  (cytosol_0)
   Genes: RL_RS08495 and RL_RS08080 and RL_RS14540 and RL_RS11550 and (RL_RS00635 or RL_RS05255) and RL_RS00630 and RL_RS14530 and RL_RS14535 and RL_RS08090 and ((RL_RS14540 and RL_RS11550) or RL_RS00625)
   Note: FabH, FabG1, FabI1, FabI2, FabB, FabF1, FabF2 and FabA detected in bacteroid proteome; fabZ gene 3-fold up-regulated; insertions in all genes cause growth defects on minimal media according to Wheatley et al. 2017

5. saturated fatty acid synthesis (lumped reaction)
   H2O + hexadecanoyl-acp -> H+ + Palmitate + ACP  (cytosol_0)

Genes: RL_RS10835, RL_RS10840, RL_RS08075, RL_RS08085, RL_RS08495, RL_RS08080, RL_RS14540, RL_RS11550, RL_RS00635, RL_RS05255, RL_RS00630, RL_RS14530, RL_RS14535, RL_RS08090, RL_RS00625

Subsystem: Lipid metabolism - saturated fatty acids